Cell wall biosynthesis in Shigella flexneri K 227
Subsystem of AGORA2 Shigella flexneri K 227, a genome-scale metabolic model of Shigella flexneri K 227, version 2.01. It holds 35 reactions and 23 genes.

reaction | equation | compartment | EC | gene rule | PMID
ETHAAL: Ethanolamine ammonia-lyase | Ethanolamine => Acetaldehyde + Ammonium | cytosol | 4.3.1.7 | SFK227_RS14680 or SFK227_RS14675 | -
G1PACT: glucosamine-1-phosphate N-acetyltransferase | Acetyl-CoA + D-Glucosamine 1-phosphate => N-Acetyl-D-glucosamine 1-phosphate + CoA + H+ | cytosol | 2.3.1.157 | 766147.3.4392_5_4.peg | -
GLNSP1: glutamine synthetase (uaaAgld) | ATP + Ammonium + Undecaprenyl-diphospho-N-acetylmuramoyl-(N-acetylglucosamine)-L-alanyl-D-glutamyl-L-lysyl-D-alanyl-D-alanine => ADP + H+ + phosphate + Undecaprenyl-diphospho-N-acetylmuramoyl-(N-acetylglucosamine)-L-alanyl-D-glutaminyl-L-lysyl-D-alanyl-D-alanine | cytosol | 6.3.1.2 | SFK227_RS20505 | -
HDG3PACT: Hexadecanoyl(palmitoyl)-glycerol-3-phosphate O-acyltransferase | Glycerol 3-phosphate + fa6coa,Iso-C16:0 CoA Isohexadecanoyl-CoA <=> 1-hexadecanoyl-sn-glycerol 3-phosphate + CoA | cytosol | - | SFK227_RS19230 or (SFK227_RS17170 and SFK227_RS05965) | -
PGAMT: phosphoglucosamine mutase | D-Glucosamine 1-phosphate <=> D-Glucosamine 6-phosphate | cytosol | 5.4.2.10 | 766147.3.3778_3.peg | -
SGAT: Stearoyl-glycerol-3-phosphate O-acyltransferase | Glycerol 3-phosphate + Stearoyl-CoA (n-C18:0CoA) => 1-octadecanoyl-sn-glycerol 3-phosphate + CoA | cytosol | - | SFK227_RS19230 or (SFK227_RS05965 and SFK227_RS17170) | -
TDG3PACT: Tetradecanoyl-CoA(myristoyl)-glycerol-3-phosphate O-acyltransferase | Glycerol 3-phosphate + Tetradecanoyl-CoA (n-C14:0CoA) <=> 1-tetradecanoyl-sn-glycerol 3-phosphate + CoA | cytosol | - | SFK227_RS19230 or (SFK227_RS17170 and SFK227_RS05965) | -
TDPAGTA: dTDP-4-amino-4,6-dideoxy-D-glucose transaminase | dTDP-4-dehydro-6-deoxy-alpha-D-glucose(2-) + L-glutamate => 2-Oxoglutarate + dTDP-4-amino-4,6-dideoxy-D-galactose | cytosol | 2.6.1.59 | SFK227_RS20945 | -
TDPADGAT: dTDP-4-amino-4,6-dideoxy-D-glucose acetyltransferase | Acetyl-CoA + dTDP-4-amino-4,6-dideoxy-D-galactose => CoA + dTDP-4-acetamido-4,6-dideoxy-D-galactose + H+ | cytosol | 2.3.1.210 | SFK227_RS20950 | -
TDPDRE: DTDP-4-Dehydrorhamnose 3, 5-Epimerase | dTDP-4-dehydro-6-deoxy-alpha-D-glucose(2-) => dTDP-4-dehydro-6-deoxy-L-mannose(2-) | cytosol | 5.1.3.13 | SFK227_RS12275 | -
TECA5S140: myristoyl-lipoteichoic acid synthesis (n=24), linked, N-acetylglucosamine substituted | Myristoyllipoteichoic acid (n=24), linked, unsubstituted + 24 UDP-N-acetyl-alpha-D-glucosamine(2-) <=> 24 H+ + Myristoyllipoteichoic acid (n=24), linked, N-acetyl-D-glucosamine + 24 UDP | cytosol | 2.7.8.- | SFK227_RS20980 | -
TECA5S160: palmitoyl-lipoteichoic acid synthesis (n=24), linked, N-acetylglucosamine substituted | Palmitoyllipoteichoic acid (n=24), linked, unsubstituted + 24 UDP-N-acetyl-alpha-D-glucosamine(2-) <=> 24 H+ + Palmitoyllipoteichoic acid (n=24), linked, N-acetyl-D-glucosamine + 24 UDP | cytosol | 2.7.8.- | SFK227_RS20980 | -
TECA5S180: stearoyl-lipoteichoic acid synthesis (n=24), linked, N-acetylglucosamine substituted | Stearoyllipoteichoic acid (n=24), linked, unsubstituted + 24 UDP-N-acetyl-alpha-D-glucosamine(2-) <=> 24 H+ + Stearoyllipoteichoic acid (n=24), linked, N-acetyl-D-glucosamine + 24 UDP | cytosol | 2.7.8.- | SFK227_RS20980 | -
TECA5SAI15: anteisopentadecanoyl-lipoteichoic acid synthesis (n=24), linked, N-acetylglucosamine substituted | Anteisopentadecanoyllipoteichoic acid (n=24), linked, unsubstituted + 24 UDP-N-acetyl-alpha-D-glucosamine(2-) <=> Anteisopentadecanoyllipoteichoic acid (n=24), linked, N-acetyl-D-glucosamine + 24 H+ + 24 UDP | cytosol | 2.7.8.- | SFK227_RS20980 | -
TECA5SAI17: anteisoheptadecanoyl-lipoteichoic acid synthesis (n=24), linked, N-acetylglucosamine substituted | Anteisoheptadecanoyllipoteichoic acid (n=24), linked, unsubstituted + 24 UDP-N-acetyl-alpha-D-glucosamine(2-) <=> Anteisoheptadecanoyllipoteichoic acid (n=24), linked, N-acetyl-D-glucosamine + 24 H+ + 24 UDP | cytosol | 2.7.8.- | SFK227_RS20980 | -
TECA5SI14: isotetradecanoyl-lipoteichoic acid synthesis (n=24), linked, N-acetylglucosamine substituted | Isotetradecanoyllipoteichoic acid (n=24), linked, unsubstituted + 24 UDP-N-acetyl-alpha-D-glucosamine(2-) <=> 24 H+ + Isotetradecanoyllipoteichoic acid (n=24), linked, N-acetyl-D-glucosamine + 24 UDP | cytosol | 2.7.8.- | SFK227_RS20980 | -
TECA5SI15: isopentadecanoyl-lipoteichoic acid synthesis (n=24), linked, N-acetylglucosamine substituted | Isopentadecanoyllipoteichoic acid (n=24), linked, unsubstituted + 24 UDP-N-acetyl-alpha-D-glucosamine(2-) <=> 24 H+ + Isopentadecanoyllipoteichoic acid (n=24), linked, N-acetyl-D-glucosamine + 24 UDP | cytosol | 2.7.8.- | SFK227_RS20980 | -
TECA5SI16: isohexadecanoyl-lipoteichoic acid synthesis (n=24), linked, N-acetylglucosamine substituted | Isohexadecanoyllipoteichoic acid (n=24), linked, unsubstituted + 24 UDP-N-acetyl-alpha-D-glucosamine(2-) <=> 24 H+ + Isohexadecanoyllipoteichoic acid (n=24), linked, N-acetyl-D-glucosamine + 24 UDP | cytosol | 2.7.8.- | SFK227_RS20980 | -
TECA5SI17: isoheptadecanoyl-lipoteichoic acid synthesis (n=24), linked, N-acetylglucosamine substituted | Isoheptadecanoyllipoteichoic acid (n=24), linked, unsubstituted + 24 UDP-N-acetyl-alpha-D-glucosamine(2-) <=> 24 H+ + Isoheptadecanoyllipoteichoic acid (n=24), linked, N-acetyl-D-glucosamine + 24 UDP | cytosol | 2.7.8.- | SFK227_RS20980 | -
UAPGR: UDP-N-acetylenolpyruvoylglucosamine reductase | H+ + NADPH + UDP-N-acetyl-3-O-(1-carboxyvinyl)-D-glucosamine => NADP+ + UDP-N-acetylmuramate | cytosol | 1.1.1.158 | SFK227_RS19680 | -
UAMAS: UDP-N-acetylmuramoyl-L-alanine synthetase | L-alanine + ATP + UDP-N-acetylmuramate => ADP + H+ + phosphate + UDP-N-acetylmuramoyl-L-alanine | cytosol | 6.3.2.8 | SFK227_RS00430 | -
UAMAGS: UDP-N-acetylmuramoyl-L-alanyl-D-glutamate synthetase | ATP + D-Glutamate + UDP-N-acetylmuramoyl-L-alanine => ADP + H+ + phosphate + UDP-N-acetylmuramoyl-L-alanyl-D-glutamate | cytosol | 6.3.2.9 | SFK227_RS00415 | -
UAAGDS: UDP-N-acetylmuramoyl-L-alanyl-D-glutamyl-meso-2,6-diaminopimelate synthetase | meso-2,6-Diaminoheptanedioate + ATP + UDP-N-acetylmuramoyl-L-alanyl-D-glutamate => ADP + H+ + phosphate + UDP-N-acetylmuramoyl-L-alanyl-D-gamma-glutamyl-meso-2,6-diaminopimelate | cytosol | 6.3.2.13 | SFK227_RS00400 | -
UGMDDS: UDP-N-acetylmuramoyl-L-alanyl-D-glutamyl-meso-2,6-diaminopimeloyl-D-alanyl-D-alanine synthetase | D-Alanyl-D-alanine + ATP + UDP-N-acetylmuramoyl-L-alanyl-D-gamma-glutamyl-meso-2,6-diaminopimelate => ADP + H+ + phosphate + UDP-N-acetylmuramoyl-L-alanyl-D-glutamyl-meso-2,6-diaminopimeloyl-D-alanyl-D-alanine | cytosol | 6.3.2.15 | - | -
PAPPT3: phospho-N-acetylmuramoyl-pentapeptide-transferase (meso-2,6-diaminopimelate) | Undecaprenyl phosphate + UDP-N-acetylmuramoyl-L-alanyl-D-glutamyl-meso-2,6-diaminopimeloyl-D-alanyl-D-alanine => Undecaprenyl-diphospho-N-acetylmuramoyl-L-alanyl-D-glutamyl-meso-2,6-diaminopimeloyl-D-alanyl-D-alanine + UMP | cytosol | 2.7.8.13 | SFK227_RS00410 | -
UAGPT3: UDP-N-acetylglucosamine-N-acetylmuramyl-(pentapeptide)pyrophosphoryl-undecaprenol N-acetylglucosamine transferase | UDP-N-acetyl-alpha-D-glucosamine(2-) + Undecaprenyl-diphospho-N-acetylmuramoyl-L-alanyl-D-glutamyl-meso-2,6-diaminopimeloyl-D-alanyl-D-alanine => H+ + Undecaprenyl-diphospho-N-acetylmuramoyl-(N-acetylglucosamine)-L-ala-D-glu-meso-2,6-diaminopimeloyl-D-ala-D-ala + UDP | cytosol | 2.4.1.227 | SFK227_RS00425 | -
GLNSP3: glutamine synthetase (uaagmda) | ATP + Ammonium + Undecaprenyl-diphospho-N-acetylmuramoyl-(N-acetylglucosamine)-L-ala-D-glu-meso-2,6-diaminopimeloyl-D-ala-D-ala => ADP + H+ + phosphate + Undecaprenyl-diphospho-N-acetylmuramoyl-(N-acetylglucosamine)-L-alanyl-D-glutaminyl-meso-2,6-diaminopimeloyl-D-alanyl-D-alanine | cytosol | 6.3.1.2 | SFK227_RS20505 | -
PEPGLY: Peptidoglycan subunit synthesis | Peptidoglycan polymer (n-1 subunits) + H+ + Undecaprenyl-diphospho-N-acetylmuramoyl-(N-acetylglucosamine)-L-ala-D-glu-meso-2,6-diaminopimeloyl-D-ala-D-ala => Peptidoglycan polymer (n subunits) + CO2 + Undecaprenyl diphosphate | cytosol | - | SFK227_RS00715 or SFK227_RS23535 | -
UDCPDP: undecaprenyl-diphosphatase | H2O + Undecaprenyl diphosphate => H+ + phosphate + Undecaprenyl phosphate | cytosol | 3.6.1.27 | SFK227_RS17160 | -
ACGAMT: UDP-N-acetylglucosamine:undecaprenylphosphate N-acetylglucosamine -1-phosphate transferase | UDP-N-acetyl-alpha-D-glucosamine(2-) + Undecaprenyl phosphate => UMP + Undecaprenyl diphospho N-acetyl-glucosamine | cytosol | 2.7.8.33 | SFK227_RS20980 | -
PAPPT2: phospho-N-acetylmuramoyl-pentapeptide-transferase (gamma-glutamate) | UDP-N-acetylmuramoyl-L-alanyl-gamma-D-glutamyl-L-lysyl-D-alanyl-D-alanine + Undecaprenyl phosphate => Undecaprenyl-diphospho-N-acetylmuramoyl-L-alanyl-gamma-D-glutamyl-L-lysyl-D-alanyl-D-alanine + UMP | cytosol | 2.7.8.13 | SFK227_RS00410 | -
UAGPT2: UDP-N-acetylglucosamine-N-acetylmuramyl-(pentapeptide)pyrophosphoryl-undecaprenol N-acetylglucosamine transferase | Undecaprenyl-diphospho-N-acetylmuramoyl-L-alanyl-gamma-D-glutamyl-L-lysyl-D-alanyl-D-alanine + UDP-N-acetyl-alpha-D-glucosamine(2-) => H+ + Undecaprenyl-diphospho-N-acetylmuramoyl-(N-acetylglucosamine)-L-alanyl-gamma-D-glutamyl-L-lysyl-D-alanyl-D-alanine + UDP | cytosol | 2.4.1.227 | SFK227_RS00425 | -
GLNSP2: glutamine synthetase (uaaGgla) | ATP + Ammonium + Undecaprenyl-diphospho-N-acetylmuramoyl-(N-acetylglucosamine)-L-alanyl-gamma-D-glutamyl-L-lysyl-D-alanyl-D-alanine => ADP + H+ + phosphate + Undecaprenyl-diphospho-N-acetylmuramoyl-(N-acetylglucosamine)-L-alanyl-D-isoglutaminyl-L-lysyl-D-alanyl-D-alanine | cytosol | 6.3.1.2 | SFK227_RS20505 | -
UDCPDPS: Undecaprenyl diphosphate synthase | Farnesyl diphosphate + 8 Isopentenyl diphosphate => 8 Diphosphate + Undecaprenyl diphosphate | cytosol | 2.5.1.31 | SFK227_RS00830 | -
URFGTT | 2-Octaprenyl-6-methoxy-1,4-benzoquinone + S-Adenosyl-L-methionine => 2-Octaprenyl-3-methyl-6-methoxy-1,4-benzoquinone + S-Adenosyl-L-homocysteine + H+ | cytosol | 2.1.1.- | 766147.3.4225_13.peg | -